Inositol phosphate metabolism in Staphylococcus aureus subsp aureus 21334
Subsystem of AGORA2 Staphylococcus aureus subsp aureus 21334, a genome-scale metabolic model of Staphylococcus aureus subsp aureus 21334, version 2.01. It holds 3 reactions and 1 gene.

reaction | equation | compartment | EC | gene rule | PMID
Myo-Inositol 1-Phosphatase | H2O + 1D-myo-inositol 1-phosphate(2-) => myo-inositol + phosphate | cytosol | 3.1.3.25 | SA21334_RS07380 | -
Myo-Inositol 3-Phosphatase | H2O + 1D-myo-inositol 3-phosphate(2-) => myo-inositol + phosphate | cytosol | 3.1.3.25 | SA21334_RS07380 | -
Myo-Inositol 4-Phosphatase | H2O + 1D-myo-inositol 4-phosphate(2-) => myo-inositol + phosphate | cytosol | 3.1.3.25 | SA21334_RS07380 | -